Pathway: Nucleotide metabolism - Acinetobacter sp. P1332
KEGG pathway acpz01232
Organism: Acinetobacter sp. P1332 (Prokaryotes > Bacteria > other Gammaproteobacteria > Acinetobacter)
Genes are placed on KEGG's reference pathway by orthology. The organism may not use every step.
Only part of this genome's gene assignments is listed here.
Class: Pathway map

Pyrimidine deoxyribonucleotide biosynthesis, UDP => dTTP (module M00938, complete in this genome)
1) UDP <=> dUDP. Reaction R02018.
2) dUDP <=> dUTP. ATP + dUDP <=> ADP + dUTP (R02331, EC 2.7.4.6). Catalysed by nucleoside-diphosphate kinase: ndk (ACFN7Z_02585).
3) dUTP => dUMP. dUTP + H2O <=> dUMP + Diphosphate (R02100, EC 3.6.1.23). Catalysed by dUTP diphosphatase: dut (ACFN7Z_13950).
4) dUMP => dTMP. Reaction R02101 or R06613.
5) dTMP => dTDP. ATP + dTMP <=> ADP + dTDP (R02094, EC 2.7.4.9). Catalysed by dTMP kinase: tmk (ACFN7Z_10625).
6) dTDP <=> dTTP. ATP + dTDP <=> ADP + dTTP (R02093, EC 2.7.4.6). Catalysed by nucleoside-diphosphate kinase: ndk.

Adenine ribonucleotide biosynthesis, IMP => ADP,ATP (module M00049, complete in this genome)
1) IMP => N6-(1,2-Dicarboxyethyl)-AMP. Reaction R01135.
2) N6-(1,2-Dicarboxyethyl)-AMP => AMP. N6-(1,2-Dicarboxyethyl)-AMP <=> Fumarate + AMP (R01083, EC 4.3.2.2). Catalysed by adenylosuccinate lyase: purB (ACFN7Z_11310).
3) AMP <=> ADP. Reaction R00127 or R00333.
4) ADP <=> ATP. ATP + NDP <=> ADP + Nucleoside triphosphate (R00331, EC 2.7.4.6). Catalysed by nucleoside-diphosphate kinase: ndk.

Deoxyribonucleotide biosynthesis, ADP/GDP/CDP/UDP => dATP/dGTP/dCTP/dUTP (module M00053, partly present)
1) ADP => dADP. Reaction R02017.
2) dADP <=> dATP. ATP + dADP <=> ADP + dATP (R01137, EC 2.7.4.6). Catalysed by nucleoside-diphosphate kinase: ndk.
3) New starting compound: GDP => dGDP. Reaction R02019.
4) dGDP <=> dGTP. ATP + dGDP <=> ADP + dGTP (R01857, EC 2.7.4.6). Catalysed by nucleoside-diphosphate kinase: ndk.
5) New starting compound: CDP => dCDP. Reaction R02024.
6) dCDP <=> dCTP. ATP + dCDP <=> ADP + dCTP (R02326, EC 2.7.4.6). Catalysed by nucleoside-diphosphate kinase: ndk.
7) New starting compound: UDP <=> dUDP. Reaction R02018.
8) dUDP <=> dUTP. Reaction R02331 (ndk), as in step 2 of module M00938.

Pyrimidine ribonucleotide biosynthesis, UMP => UDP/UTP,CDP/CTP (module M00052, partly present)
1) UMP <=> UDP. ATP + UMP <=> ADP + UDP (R00158, EC 2.7.4.22). Catalysed by uridylate kinase: pyrH (ACFN7Z_06650).
2) UDP <=> UTP. ATP + UDP <=> ADP + UTP (R00156, EC 2.7.4.6). Catalysed by nucleoside-diphosphate kinase: ndk.
3) UTP => CTP. Reaction R00571 or R00573.
4) CTP <=> CDP. ATP + CDP <=> ADP + CTP (R00570, EC 2.7.4.6). Catalysed by nucleoside-diphosphate kinase: ndk.

Guanine ribonucleotide degradation, GMP => Urate (module M00959, partly present)
1) GMP => Guanosine. GMP + H2O <=> Guanosine + Orthophosphate (R01227, EC 3.1.3.5, 3.1.3.-). Catalysed by 5'/3'-nucleotidase: surE (ACFN7Z_11235); GMP/IMP 5'-nucleotidase: ACFN7Z_06735.
2) Guanosine <=> Guanine. Reaction R02147.
3) Guanine => Xanthine. Guanine + H2O <=> Xanthine + Ammonia (R01676, EC 3.5.4.3). Catalysed by guanine deaminase: guaD (ACFN7Z_17490).
4) Xanthine => Urate. Reaction R02103 or R02107.

Further reactions
  IMP => Inosine. IMP + H2O <=> Inosine + Orthophosphate (R01126, EC 3.1.3.5, 3.1.3.-). Catalysed by 5'/3'-nucleotidase: surE; GMP/IMP 5'-nucleotidase: ACFN7Z_06735.
  AMP => Adenosine. AMP + H2O <=> Adenosine + Orthophosphate (R00183, EC 3.1.3.5). Catalysed by 5'/3'-nucleotidase: surE.
  GDP <=> GTP. ATP + GDP <=> ADP + GTP (R00330, EC 2.7.4.6). Catalysed by nucleoside-diphosphate kinase: ndk.
  Adenine <=> AMP. AMP + Diphosphate <=> Adenine + 5-Phospho-alpha-D-ribose 1-diphosphate (R00190, EC 2.4.2.7). Catalysed by adenine phosphoribosyltransferase: ACFN7Z_11730.
  Hypoxanthine => IMP. IMP + Diphosphate <=> Hypoxanthine + 5-Phospho-alpha-D-ribose 1-diphosphate (R01132, EC 2.4.2.8). Catalysed by hypoxanthine phosphoribosyltransferase: hpt (ACFN7Z_17495).
  dGMP => Deoxyguanosine. dGMP + H2O <=> Deoxyguanosine + Orthophosphate (R01968, EC 3.1.3.5). Catalysed by 5'/3'-nucleotidase: surE.
  Guanine => GMP. GMP + Diphosphate <=> Guanine + 5-Phospho-alpha-D-ribose 1-diphosphate (R01229, EC 2.4.2.8). Catalysed by hypoxanthine phosphoribosyltransferase: hpt.
  Uracil => UMP. UMP + Diphosphate <=> Uracil + 5-Phospho-alpha-D-ribose 1-diphosphate (R00966, EC 2.4.2.9). Catalysed by uracil phosphoribosyltransferase: upp (ACFN7Z_03790).
  UMP => Uridine. UMP + H2O <=> Uridine + Orthophosphate (R00963, EC 3.1.3.5). Catalysed by 5'/3'-nucleotidase: surE.
  CMP => Cytidine. CMP + H2O <=> Cytidine + Orthophosphate (R00511, EC 3.1.3.5). Catalysed by 5'/3'-nucleotidase: surE.
  CMP <=> CDP. ATP + CMP <=> ADP + CDP (R00512, EC 2.7.4.25). Catalysed by CMP/dCMP kinase: cmk (ACFN7Z_07535).
  dUMP => dUDP. ATP + dUMP <=> ADP + dUDP (R02098, EC 2.7.4.9). Catalysed by dTMP kinase: tmk.
  dUMP => Deoxyuridine. dUMP + H2O <=> Deoxyuridine + Orthophosphate (R02102, EC 3.1.3.5). Catalysed by 5'/3'-nucleotidase: surE.
  dCMP => Deoxycytidine. dCMP + H2O <=> Deoxycytidine + Orthophosphate (R01664, EC 3.1.3.5). Catalysed by 5'/3'-nucleotidase: surE.
  dCMP <=> dCDP. ATP + dCMP <=> ADP + dCDP (R01665, EC 2.7.4.25). Catalysed by CMP/dCMP kinase: cmk.
  dCTP => dUTP. dCTP + H2O <=> dUTP + Ammonia (R02325, EC 3.5.4.13). Catalysed by dCTP deaminase: dcd (ACFN7Z_12225).
  dTMP => Thymidine. dTMP + H2O <=> Thymidine + Orthophosphate (R01569, EC 3.1.3.5). Catalysed by 5'/3'-nucleotidase: surE.
  dTTP => dTMP. dTTP + H2O <=> dTMP + Diphosphate (R11323, EC 3.6.1.9). Catalysed by nucleoside triphosphate diphosphatase: mazG (ACFN7Z_14560).
  Xanthine => Xanthosine 5'-phosphate. Xanthosine 5'-phosphate + Diphosphate <=> Xanthine + 5-Phospho-alpha-D-ribose 1-diphosphate (R02142, EC 2.4.2.8). Catalysed by hypoxanthine phosphoribosyltransferase: hpt.
  Xanthosine 5'-phosphate => Xanthosine. Xanthosine 5'-phosphate + H2O <=> Xanthosine + Orthophosphate (R02719, EC 3.1.3.5). Catalysed by 5'/3'-nucleotidase: surE.
  ATP => AMP. ATP + H2O <=> AMP + Diphosphate (R00087, EC 3.6.1.9). Catalysed by nucleoside triphosphate diphosphatase: mazG.
  GTP => GMP. GTP + H2O <=> GMP + Diphosphate (R00426, EC 3.6.1.9). Catalysed by nucleoside triphosphate diphosphatase: mazG.
  UTP => UMP. UTP + H2O <=> UMP + Diphosphate (R00662, EC 3.6.1.9). Catalysed by nucleoside triphosphate diphosphatase: mazG.
  CTP => CMP. CTP + H2O <=> CMP + Diphosphate (R00515, EC 3.6.1.9). Catalysed by nucleoside triphosphate diphosphatase: mazG.
  XTP => Xanthosine 5'-phosphate. XTP + H2O <=> Xanthosine 5'-phosphate + Diphosphate (R02720, EC 3.6.1.66). Catalysed by XTP/dITP diphosphohydrolase: rdgB (ACFN7Z_15040).
  dIDP <=> dITP. ATP + dIDP <=> ADP + dITP (R03530, EC 2.7.4.6). Catalysed by nucleoside-diphosphate kinase: ndk.
  dITP => 2'-Deoxyinosine 5'-phosphate. dITP + H2O <=> 2'-Deoxyinosine 5'-phosphate + Diphosphate (R03531, EC 3.6.1.66). Catalysed by XTP/dITP diphosphohydrolase: rdgB.
  2'-Deoxyinosine 5'-phosphate => Deoxyinosine. 2'-Deoxyinosine 5'-phosphate + H2O <=> Deoxyinosine + Orthophosphate (R12958, EC 3.1.3.5). Catalysed by 5'/3'-nucleotidase: surE.
  IDP <=> ITP. ATP + IDP <=> ADP + ITP (R00722, EC 2.7.4.6). Catalysed by nucleoside-diphosphate kinase: ndk.
  dAMP => Deoxyadenosine. dAMP + H2O <=> Deoxyadenosine + Orthophosphate (R02088, EC 3.1.3.5). Catalysed by 5'/3'-nucleotidase: surE.

Modules complete in this genome
  Adenine ribonucleotide biosynthesis, IMP => ADP,ATP (M00049)
  Pyrimidine deoxyribonucleotide biosynthesis, UDP => dTTP (M00938)
